Riboflavin metabolism - Sulfolobus acidocaldarius Ron12/I
KEGG pathway sacr00740
Organism: Sulfolobus acidocaldarius Ron12/I (Prokaryotes > Archaea > Thermoproteota > Sulfolobus)
Projected from a reference pathway through KEGG orthologs, so not all of it need apply to this organism.
Only part of this genome's gene assignments is listed here.
Class: Metabolism > Metabolism of cofactors and vitamins

Reactions:
- 5-Amino-6-(1-D-ribitylamino)uracil + L-3,4-Dihydroxybutan-2-one 4-phosphate => 6,7-Dimethyl-8-(D-ribityl)lumazine. 5-Amino-6-(1-D-ribitylamino)uracil + L-3,4-Dihydroxybutan-2-one 4-phosphate <=> 6,7-Dimethyl-8-(D-ribityl)lumazine + 2 H2O + Orthophosphate (R04457, EC 2.5.1.78). Catalysed by 6,7-dimethyl-8-ribityllumazine synthase: ribH (SacRon12I_03965).
- FMN => FAD. ATP + FMN <=> Diphosphate + FAD (R00161, EC 2.7.7.2). Catalysed by FAD synthetase: SacRon12I_06490.
- Dimethylallyl diphosphate => Dimethylallyl phosphate. Dimethylallyl diphosphate + H2O <=> Dimethylallyl phosphate + Orthophosphate (R12896, EC 3.6.1.-). Catalysed by ADP-ribose diphosphatase: SacRon12I_00065.
